Cardiolipin Biosynthesis CL(16:0/18:1(9Z)/18:1(9Z)/18:1(11Z)) (SMP0011762, PW012620)

Organism: Saccharomyces cerevisiae
Category: Metabolite Pathway / Metabolic

Description
The biosynthesis of cardiolipin (CL) begins in the endoplasmic reticulum. Glycerone phosphate interacts with an NADPH resulting in the release of NADP and glycerol 3-phosphate. Glycerol 3-phosphate reacts with glycerol-3-phosphate O-acyltransferase resulting in the release of 1-acyl-sn-glycerol 3-phosphate (lysophosphatidic acid or LysoPA). The resulting compound reacts with an acyl-CoA via lysophosphatidate acyltransferase, resulting in the release of a phosphatidic acid (PA or 1,2-diacyl-sn-glycerol 3-phosphate). Phosphatidic acid is transported to the mitochondrial outer membrane. Once in, it gets transported into the mitochondrial inner membrane. The phosphatidic acid reacts with cytidine triphosphate through a phosphatidate cytidyltransferase resulting in the release of a CDP-diacylglycerol (CDP-DG). The resulting compound reacts with a glycerol 3-phosphate through a CDP-diacylglycerol-glycerol-3-phosphate 3-phosphatidyltransferase resulting in the release of cytidine monophosphate and phosphatidylglycerophosphate (PGP). PGP reacts with phosphatidylglycerophosphatase GEP4 resulting in the release of phosphatidylglycerol (PG). PG reacts with a CDP-DG through a cardiolipin synthase resulting in the release of CL and cytidine monophosphate. Cardiolipin remodelling begins with the removal of an acyl chain to form 1-monolysocardiolipin (1-MLCL) via the lipase Cld1p. This is followed by the enzyme Taz1p transferring an acyl chain from a phospholipid (e.g. phosphatidylcholine) to reform cardiolipin.

Reactions and transport
1. Hydrogen Ion + Glycerone phosphate + NADPH => NADP + Glycerol 3-phosphate
2. (2E)-Hexadecenoyl-CoA + Glycerol 3-phosphate => Coenzyme A + 1-palmitoylglycerol 3-phosphate; catalyst: Glycerol-3-phosphate O-acyltransferase (GPT2, SCT1)
3. Palmityl-CoA + 1-palmitoylglycerol 3-phosphate => Coenzyme A + PA(16:0/18:1(9Z)); catalyst: oleoyl-CoA: lysophosphatidate acyltransferase (LOA1, ALE1, TGL4, SLC1, TGL5)
4. Transport: PA(16:0/18:1(9Z)) [Mitochondrial Outer Membrane] => PA(16:0/18:1(9Z)) [Inner Membrane]; transporter: Ups1/Mdm35p heterodimer (UPS1, MDM35)
5. Transport: PA(16:0/18:1(9Z)) [Endoplasmic Reticulum] => PA(16:0/18:1(9Z)) [Mitochondrial Outer Membrane]; transporter: ERMES COMPLEX (MMM1, MDM12, MDM10, MDM34)
6. PA(16:0/18:1(9Z)) + Cytidine triphosphate + Hydrogen Ion => CDP-DG(16:0/18:1(9Z)) + Pyrophosphate; catalyst: Phosphatidate cytidylyltransferase (CDS1, TAM41); EC 2.7.7.41
7. CDP-DG(16:0/18:1(9Z)) + Glycerol 3-phosphate => Cytidine monophosphate + Hydrogen Ion + PGP(16:0/18:1(9Z)); catalyst: CDP-diacylglycerol--glycerol-3-phosphate 3-phosphatidyltransferase (PGS1); EC 2.7.8.5
8. Water + PGP(16:0/18:1(9Z)) => PG(16:0/18:1(9Z)) + Phosphate; catalyst: Phosphatidylglycerophosphatase GEP4, mitochondrial (GEP4); EC 3.1.3.27
9. CDP-DG(18:1(9Z)/18:1(11Z)) + PG(16:0/18:1(9Z)) => Cytidine monophosphate + Hydrogen Ion + CL(16:0/18:1(9Z)/18:1(9Z)/18:1(11Z)); catalyst: Cardiolipin synthase (CMP-forming) (CRD1); EC 2.7.8.41
10. CL(16:0/18:1(9Z)/18:1(9Z)/18:1(11Z)) => CL(16:0/18:1(9Z)/18:1(9Z)/18:1(11Z)) (the change is not specified)
11. CL(16:0/18:1(9Z)/18:1(9Z)/18:1(11Z)) => 1-MLCL(0:0/16:0/16:0/16:0); catalyst: lipase Cldp1 (CENPK1137D_3078)
12. 1-MLCL(0:0/16:0/16:0/16:0) => 2-MLCL(16:0/16:0/16:0/0:0)
13. 2-MLCL(16:0/16:0/16:0/0:0) => 2-MLCL(16:0/16:0/16:0/0:0) (the change is not specified)
14. 2-MLCL(16:0/16:0/16:0/0:0) => CL(16:0/18:1(9Z)/18:1(9Z)/18:1(11Z)); catalyst: transacylase Taz1p (CENPK1137D_1833)

Proteins
Glycerol-3-phosphate O-acyltransferase 2 (GPT2, P36148); Glycerol-3-phosphate O-acyltransferase 1 (SCT1, P32784); acyl-CoA:lyso-phospholipid acyltransferase (ALE1, Q08548); Probable 1-acyl-sn-glycerol-3-phosphate acyltransferase (SLC1, P33333); Lipase 4 (TGL4, P36165); Lysophosphatidic acid:oleoyl-CoA acyltransferase 1 (LOA1, Q06508); Lipase 5 (TGL5, Q12043); CDP-diacylglycerol--glycerol-3-phosphate 3-phosphatidyltransferase (PGS1, P25578); Phosphatidate cytidylyltransferase, mitochondrial (TAM41, P53230); Phosphatidylglycerophosphatase GEP4, mitochondrial (GEP4, P38812); Protein UPS1, mitochondrial (UPS1, Q05776); Mitochondrial distribution and morphology protein 34 (MDM34, P53083); Phosphatidate cytidylyltransferase (CDS1, P38221); Mitochondrial distribution and morphology protein 35 (MDM35, O60200); Maintenance of mitochondrial morphology protein 1 (MMM1, P41800); Mitochondrial distribution and morphology protein 10 (MDM10, P18409); Mitochondrial distribution and morphology protein 12 (MDM12, Q92328); Cardiolipin synthase (CMP-forming) (CRD1, Q07560); lipase Cldp1 (CENPK1137D_3078, N1P9W4); transacylase Taz1p (CENPK1137D_1833, N1NWI7)

Metabolites
(2E)-Hexadecenoyl-CoA; 1-MLCL(0:0/16:0/16:0/16:0); 1-palmitoylglycerol 3-phosphate; 2-MLCL(16:0/16:0/16:0/0:0); CDP-DG(16:0/18:1(9Z)); CDP-DG(18:1(9Z)/18:1(11Z)); CL(16:0/18:1(9Z)/18:1(9Z)/18:1(11Z)); Coenzyme A; Cytidine monophosphate; Cytidine triphosphate; Glycerol 3-phosphate; Glycerone phosphate; Hydrogen Ion; NADP; NADPH; PA(16:0/18:1(9Z)); PG(16:0/18:1(9Z)); PGP(16:0/18:1(9Z)); Palmityl-CoA; Phosphate; Pyrophosphate; Water

References
PMID 24184646, PMID 8196651, PMID 7961476, PMID 15210723, PMID 7476212, PMID 8789261, PMID 9169874, PMID 11544256, PMID 8196765, PMID 24374639, PMID 7608137, PMID 1332308, PMID 8972579